2016_01_18_meoh_models (marichards/methanococcus): Selenocysteine metabolism
Organism: an organism or community that the file does not name
6 reactions and 4 genes.

- ATP + L-Serine + tRNA(SeCys) ⇌ PPi + AMP + L-Seryl-tRNA(Sec) in the cytosol. Seryl-tRNA synthetase (selenocysteine) (EC 6.1.1.11), encoded by mmp0879.
- ATP + L-Seryl-tRNA(Sec) ⇌ ADP + O-Phosphoseryl-tRNA(Sec) in the cytosol. L-seryl-tRNA(Sec) kinase (EC 2.7.1.-), encoded by mmp1490.
- 3 H+ + Selenophosphate + O-Phosphoseryl-tRNA(Sec) ⇌ PPi + L-Selenocysteinyl-tRNA(Sec) in the cytosol. O-phosphoseryl-tRNA(Sec) selenium transferase (EC 2.9.1.-), encoded by mmp0595.
- L-Selenocysteinyl-tRNA(Sec) ⇌ Selenoprotein in the cytosol. rxn11950, no gene assigned.
- 3 H2O + 3 NADP + Selenide ⇌ 3 H+ + 3 NADPH + Selenite in the cytosol. Hydrogen selenide:NADP+ oxidoreductase (EC 1.8.1.-), encoded by mmp0959.
- H2O + NADP + Selenite ⇌ NADPH + Selenate in the cytosol. Selenite:NADP+ oxidoreductase (EC 1.97.1.9), no gene assigned.

Genes: mmp0879, mmp1490, mmp0595, mmp0959